ecModel_batch (SysBioChalmers/EnzymeConstrained_humanModels): Transport reactions (part 19 of 35)
Organism: Homo sapiens
8210 reactions and 635 genes.

reaction | equation | compartment | EC | gene rule | PMID
Transport Reaction | arachidonate [lysosome] → arachidonate [endoplasmic reticulum] | several | - | - | -
Transport Reaction | palmitate [lysosome] → palmitate [endoplasmic reticulum] | several | - | - | -
Vesicular Transport | linoleate [lysosome] → linoleate [endoplasmic reticulum] | several | - | - | -
Postulated Transport Reaction | lanosterol [endoplasmic reticulum] → lanosterol [peroxisome] | several | - | - | -
Postulated Transport Reaction | 25(R)DHCA-CoA [endoplasmic reticulum] + ATP [endoplasmic reticulum] + H2O [endoplasmic reticulum] → 25(R)DHCA-CoA [peroxisome] + ADP [endoplasmic reticulum] + H+ [endoplasmic reticulum] + Pi [endoplasmic reticulum] | several | - | - | -
Biosynthesis of Steroids Enzyme Catalyzed | 2 H2O + 4alpha-methylzymosterol → CO2 + 6 H+ + zymosterol | endoplasmic reticulum | - | - | -
Vesicular Transport | gamma-linolenate [lysosome] → gamma-linolenate [endoplasmic reticulum] | several | 3.1.1.13 | - | -
Vesicular Transport | oleate [lysosome] → oleate [endoplasmic reticulum] | several | 3.1.1.13 | - | -
Vesicular Transport | palmitolate [lysosome] → palmitolate [endoplasmic reticulum] | several | 3.1.1.13 | - | -
Vesicular Transport | linolenate [lysosome] → linolenate [endoplasmic reticulum] | several | - | - | -
Vesicular Transport | dihomo-gamma-linolenate [lysosome] → dihomo-gamma-linolenate [endoplasmic reticulum] | several | - | - | -
Facilitated Diffusion | Pi [cytosol] → Pi [extracellular] | several | 4.2.1.1 | - | -
ATP-Binding Cassette (ABC) Tcdb:3.A.1.211.1 | ATP [cytosol] + H2O [cytosol] + Gm4-Pool [cytosol] → ADP [cytosol] + H+ [cytosol] + Pi [cytosol] + Gm4-Pool [extracellular] | several | 1.3.1.27 | ABCA1 | -
Phosphate Transport In/Out via Na+ Symporter | 1.5 Na+ [extracellular] + Pi [extracellular] → 1.5 Na+ [cytosol] + Pi [cytosol] | several | - | SLC20A1 or SLC20A2 | -
Transport of 13-Docosenoylcoa into Peroxisomes | ATP [cytosol] + H2O [cytosol] + 13-Docosenoyl Coenzyme A [cytosol] → ADP [cytosol] + H+ [cytosol] + Pi [cytosol] + 13-Docosenoyl Coenzyme A [peroxisome] | several | - | ABCD1 and ABCD2 | -
Transport of Behenoylcoa into Peroxisomes | ATP [cytosol] + docosanoyl-CoA [cytosol] + H2O [cytosol] → ADP [cytosol] + docosanoyl-CoA [peroxisome] + H+ [cytosol] + Pi [cytosol] | several | - | ABCD1 and ABCD2 | -
Transport of Nervonylcoa into Peroxisomes | (15Z)-tetracosenoyl-CoA [cytosol] + ATP [cytosol] + H2O [cytosol] → (15Z)-tetracosenoyl-CoA [peroxisome] + ADP [cytosol] + H+ [cytosol] + Pi [cytosol] | several | - | ABCD1 and ABCD2 | -
Transport of Stearidonylcoa into Peroxisomes. | (6Z,9Z,12Z,15Z)-octadecatetraenoyl-CoA [cytosol] + ATP [cytosol] + H2O [cytosol] → ADP [cytosol] + H+ [cytosol] + Pi [cytosol] + (6Z,9Z,12Z,15Z)-octadecatetraenoyl-CoA [peroxisome] | several | - | ABCD1 | -
Transport of Alanylalanine by the Apical Pept1 Amino Acid Transporters | H+ [extracellular] + D-Alanyl-D-Alanine [extracellular] → H+ [cytosol] + D-Alanyl-D-Alanine [cytosol] | several | - | SLC15A1 | -
Transport of L-Carnosine by Hpt3 Or Hpt4 Peptide Transporter | carnosine [lysosome] → carnosine [cytosol] | several | - | SLC15A3 or SLC15A4 | -
Transport of Carnosine (reversible) | carnosine [cytosol] → carnosine [extracellular] | several | - | - | -
Transport of L-Carnosine by the Apical Pept1 Amino Acid Transporters | H+ [extracellular] + carnosine [extracellular] → carnosine [cytosol] + H+ [cytosol] | several | - | SLC15A1 | -
Transport of Carnosine | carnosine [extracellular] → carnosine [cytosol] | several | - | - | -
Transport of Glycyl-Glycine by the Apical Pept1 Amino Acid Transporters | Glycyl-Glycine [extracellular] → Glycyl-Glycine [cytosol] | several | - | SLC15A1 | -
Transport of Glycylphenylalanine by the Apical Pept1 Amino Acid Transporters | H+ [extracellular] + Glycyl-Phenylalanine [extracellular] → H+ [cytosol] + Glycyl-Phenylalanine [cytosol] | several | - | SLC15A1 | -
Transport of Glycylsarcosine by the Apical Pept1 Amino Acid Transporters | H+ [extracellular] + Glycylsarcosine [extracellular] → H+ [cytosol] + Glycylsarcosine [cytosol] | several | - | SLC15A1 | -
Transport of L-Histidine by Hpt3 Or Hpt4 Peptide Transporters | H+ [lysosome] + histidine [lysosome] → H+ [cytosol] + histidine [cytosol] | several | - | SLC15A3 or SLC15A4 | -
Transport of Leucylglycine by the Apical Pept1 Amino Acid Transporters | H+ [extracellular] + Leucyl-Glycine [extracellular] → H+ [cytosol] + Leucyl-Glycine [cytosol] | several | - | SLC15A1 | -
Diffusion of S-Adenosyl-L-Homocysteine | SAH [mitochondria] → SAH [cytosol] | several | - | - | -
Transport of Q10 | ubiquinone [extracellular] → ubiquinone [cytosol] | several | - | - | -
Transport of Dihydroxyacetone Phosphate into Cytosol | DHAP [mitochondria] → DHAP [cytosol] | several | - | - | -
HMR_4393 | DHAP [cytosol] → DHAP [peroxisome] | several | - | - | -
(reversible) | DHAP [peroxisome] → DHAP [cytosol] | several | - | - | -
Transport of Dihydroxyacetone Phosphate (reversible) | DHAP [cytosol] → DHAP [extracellular] | several | - | - | -
Transport of Dihydroxyacetone Phosphate | DHAP [extracellular] → DHAP [cytosol] | several | - | - | -
K Transport | H+ [cytosol] + K+ [extracellular] → H+ [extracellular] + K+ [cytosol] | several | - | - | -
Transport of NAD into Mitochondria | NAD+ [cytosol] → NAD+ [mitochondria] | several | - | - | -
(R)-Pantetheine Amidohydrolase | H2O + pantetheine → pantothenate + cysteamine | extracellular | 3.5.1.92 | - | -
Cysteamine:Oxygen Oxidoreductase, Extracellular | O2 + cysteamine → H+ + hypotaurine | extracellular | 1.13.11.19 | - | -
HMR_4721 | Na+ [extracellular] + pantothenate [extracellular] → Na+ [cytosol] + pantothenate [cytosol] | several | - | SLC5A6 | -
Release of Pantothenate | pantothenate [cytosol] → pantothenate [extracellular] | several | - | - | -
HMR_8930 | ATP [cytosol] + H2O [cytosol] + 2 Na+ [extracellular] + pantothenate [extracellular] → ADP [cytosol] + 2 Na+ [cytosol] + pantothenate [cytosol] + Pi [cytosol] | several | - | SLC5A6 | -
Transport of (R)-Pantothenate (reversible) | pantothenate [cytosol] → pantothenate [extracellular] | several | - | - | -
HMR_9607 | 2 Na+ [extracellular] + pantothenate [extracellular] → 2 Na+ [cytosol] + pantothenate [cytosol] | several | - | SLC5A6 | -
Pantothenate Sodium Symporter Ii | ATP [cytosol] + H2O [cytosol] + Na+ [extracellular] + pantothenate [extracellular] → ADP [cytosol] + H+ [cytosol] + Na+ [cytosol] + pantothenate [cytosol] + Pi [cytosol] | several | - | SLC5A6 | -
Pantothenate Sodium Symporter Ii | ATP [cytosol] + H2O [cytosol] + 2 Na+ [extracellular] + pantothenate [extracellular] → ADP [cytosol] + H+ [cytosol] + 2 Na+ [cytosol] + pantothenate [cytosol] + Pi [cytosol] | several | - | SLC5A6 | -
Transport of (R)-Pantothenate | pantothenate [extracellular] → pantothenate [cytosol] | several | - | - | -
Diphopshate Transporter, Mitochondrial | PPi [cytosol] → PPi [mitochondria] | several | - | - | -
Transport of Ubiquinol into Lymph | ubiquinol [cytosol] → ubiquinol [extracellular] | several | - | - | -
Transport of Ubiquinol into Cytosol | ubiquinol [mitochondria] → ubiquinol [cytosol] | several | - | - | -
Transport of Ubiquinone into Mitochondria | ubiquinone [cytosol] → ubiquinone [mitochondria] | several | - | - | -
Transport of S-Adenosyl-L-Homocysteine | SAH [extracellular] → SAH [cytosol] | several | - | - | -
Transport of L-Arginosuccinic Acid | argininosuccinate [cytosol] → argininosuccinate [extracellular] | several | - | - | -
Secretion of 3-Methyl-Thio-Propionate | 3-Methyl-Thio-Propionate [cytosol] → 3-Methyl-Thio-Propionate [extracellular] | several | 3.1.1.3 | - | -
Transport of S-Adenosyl-L-Methionine, Paracellular Transport | SAM [cytosol] → SAM [extracellular] | several | 3.1.1.4 | - | -
Transport of 6-Trans-Leukotriene B4, Active Transport | 6-trans-LTB4 [cytosol] + ATP [cytosol] + H2O [cytosol] → ADP [cytosol] + H+ [cytosol] + Pi [cytosol] + 6-trans-LTB4 [extracellular] | several | - | - | -
Transport of (8Z, 11Z, 14Z)-Eicosatrienoic Acid, Active Transport | ATP [cytosol] + H2O [cytosol] + (8Z,11Z,14Z)-Eicosatrienoic Acid [cytosol] → ADP [cytosol] + H+ [cytosol] + Pi [cytosol] + (8Z,11Z,14Z)-Eicosatrienoic Acid [extracellular] | several | - | - | -
Transport of 5, 12, 20-Trihete, Active Transport | 5,12,20-TriHETE [cytosol] + ATP [cytosol] + H2O [cytosol] → ADP [cytosol] + H+ [cytosol] + Pi [cytosol] + 5,12,20-TriHETE [extracellular] | several | - | - | -
Transport of W-Hydroxyl Leukotriene B4, Intracellular Transport | 20-OH-LTB4 [endoplasmic reticulum] + ATP [endoplasmic reticulum] + H2O [endoplasmic reticulum] → 20-OH-LTB4 [cytosol] + ADP [endoplasmic reticulum] + H+ [endoplasmic reticulum] + Pi [endoplasmic reticulum] | several | - | - | -
Transport of W-Hydroxyl Leukotriene B4, Active Transport | 20-OH-LTB4 [cytosol] + ATP [cytosol] + H2O [cytosol] → ADP [cytosol] + H+ [cytosol] + Pi [cytosol] + 20-OH-LTB4 [extracellular] | several | - | - | -
Transport of L-Threonate by Active Transport | ATP [cytosol] + H2O [cytosol] + threonate [cytosol] → ADP [cytosol] + H+ [cytosol] + Pi [cytosol] + threonate [extracellular] | several | - | - | -
Transport of Thromboxane B2 | ATP [cytosol] + H2O [cytosol] + Thromboxane B2 [cytosol] → ADP [cytosol] + H+ [cytosol] + Pi [cytosol] + Thromboxane B2 [extracellular] | several | - | - | -
Transport of W-Hydroxyl Arachidonic Acid, Intracellular | 10-HETE [endoplasmic reticulum] + ATP [endoplasmic reticulum] + H2O [endoplasmic reticulum] → 10-HETE [cytosol] + ADP [endoplasmic reticulum] + H+ [endoplasmic reticulum] + Pi [endoplasmic reticulum] | several | - | - | -
Indole Uptake into the Liver | Indole [extracellular] → Indole [cytosol] | several | - | - | -
P-Cresol Uptake into the Liver | P-Cresol [extracellular] → P-Cresol [cytosol] | several | - | - | -
Proton Diffusion | H+ [extracellular] → H+ [cytosol] | several | - | - | -
Core4 (Mucin O-Glycan) Export | core 4 [Golgi apparatus] → core 4 [extracellular] | several | - | - | -
Dst_Antigen (Mucin O-Glycan) Export | disialyl-T antigen [Golgi apparatus] → disialyl-T antigen [extracellular] | several | - | - | -
Stn_Antigen (Mucin O-Glycan) Export | sialyl-Tn antigen [Golgi apparatus] → sialyl-Tn antigen [extracellular] | several | - | - | -
Transport of 3-Hydroxy-Isobutyrate, Mitochondrial | 3-hydroxyisobutyrate [mitochondria] → 3-hydroxyisobutyrate [cytosol] | several | - | - | -
Transport of 3-Hydroxy-2-Methylpropanoate, Diffusion | 3-hydroxyisobutyrate [cytosol] → 3-hydroxyisobutyrate [extracellular] | several | 3.1.1.4 | - | -
Transport of 3-Hydroxy-2-Methylpropanoate, Diffusion (reversible) | 3-hydroxyisobutyrate [extracellular] → 3-hydroxyisobutyrate [cytosol] | several | 3.1.1.4 | - | -
Transport of Glycylleucine by the Apical Pept1 Amino Acid Transporters | H+ [extracellular] + Glycylleucine [extracellular] → H+ [cytosol] + Glycylleucine [cytosol] | several | - | SLC15A1 | -
Transport of 3-Methoxy-4-Hydroxymandelate, Mitochondrial | vanillylmandelate [mitochondria] → vanillylmandelate [cytosol] | several | - | - | -
Transport 3-Methoxy-4-Hydroxymandelate, Extracellular | vanillylmandelate [cytosol] → vanillylmandelate [extracellular] | several | - | - | -
2-Methylbutyrylglycine Transport, Mitochondrial | 2-methylbutyrylglycine [mitochondria] → 2-methylbutyrylglycine [cytosol] | several | - | - | -
3-Methyl-Crotonyl-Glycine Transport, Mitochondrial | 3-methylcrotonoylglycine [mitochondria] → 3-methylcrotonoylglycine [cytosol] | several | - | - | -
Isovalerylglycine Transport, Mitochondrial | isovalerylglycine [mitochondria] → isovalerylglycine [cytosol] | several | - | - | -
Transport of N-Acetyl-Tyrosine into Cytosol | N-Acetyl-Tyrosine [mitochondria] → N-Acetyl-Tyrosine [cytosol] | several | - | - | -
Secretion of N-Acetyl-Tyrosine | N-Acetyl-Tyrosine [cytosol] → N-Acetyl-Tyrosine [extracellular] | several | - | - | -
Transport of Succinylacetone | Succinylacetone [cytosol] → Succinylacetone [extracellular] | several | - | - | -
Transport of Acetyl-Vanilalanine | N-Acetylvanilalanine [mitochondria] → N-Acetylvanilalanine [cytosol] | several | - | - | -
Secretion of Acetyl-Vanilalanine | N-Acetylvanilalanine [cytosol] → N-Acetylvanilalanine [extracellular] | several | - | - | -
Secretion of Vanil-Lactate | Vanil-Lactate [cytosol] → Vanil-Lactate [extracellular] | several | - | - | -
Transport of 2-Methyl-3-Hydroxy-Butyrate, Mitochondrial | 2-Methyl-3-Hydroxy-Butyrate [mitochondria] → 2-Methyl-3-Hydroxy-Butyrate [cytosol] | several | - | - | -
Transport of 2-Methyl-3-Hydroxy-Butyrate, Extracellular | 2-Methyl-3-Hydroxy-Butyrate [cytosol] → 2-Methyl-3-Hydroxy-Butyrate [extracellular] | several | - | - | -
Transport of 2-Methyl-3-Oxo-Valerate, Mitochondrial | 2-Methyl-3-Oxo-Valerate [mitochondria] → 2-Methyl-3-Oxo-Valerate [cytosol] | several | - | - | -
Transport of 2-Methyl-3-Hydroxy-Valerate | 2-Methyl-3-Hydroxy-Valerate [cytosol] → 2-Methyl-3-Hydroxy-Valerate [extracellular] | several | - | - | -
Transport of 3-Hydroxy-3-Methyl-Glutarate | 3-Hydroxy-3-Methyl-Glutarate [cytosol] → 3-Hydroxy-3-Methyl-Glutarate [extracellular] | several | - | - | -
Transport of 3-Methyl-Glutaconate, Mitochondrial | 3-Methyl-Glutaconate [mitochondria] → 3-Methyl-Glutaconate [cytosol] | several | - | - | -
Transport of 3-Methyl-Glutaconate, Extracellular | 3-Methyl-Glutaconate [cytosol] → 3-Methyl-Glutaconate [extracellular] | several | - | - | -
Transport of 3-Methyl-Glutarate | 3-Methyl-Glutarate [cytosol] → 3-Methyl-Glutarate [extracellular] | several | - | - | -
Transport of Propionyl-Glycine, Mitochondrial | Propionyl-Glycine [mitochondria] → Propionyl-Glycine [cytosol] | several | - | - | -
Transport of Propionyl-Glycine, Extracellular | Propionyl-Glycine [cytosol] → Propionyl-Glycine [extracellular] | several | - | - | -
Transport of Mevalonate-Lactone | Mevalonate-Lactone [cytosol] → Mevalonate-Lactone [extracellular] | several | - | - | -
Transport of Tiglylglycine, Mitochondrial | Tiglyl Glycine [mitochondria] → Tiglyl Glycine [cytosol] | several | - | - | -
Transport of Tiglylglycine, Extracellular | Tiglyl Glycine [cytosol] → Tiglyl Glycine [extracellular] | several | - | - | -
Transport of 3-Hydroxy-Glutarate, Mitochondrial | 3-Hydroxy-Glutarate [mitochondria] → 3-Hydroxy-Glutarate [cytosol] | several | - | - | -
Transport of Glutaconate, Mitochondrial | Glutaconate [mitochondria] → Glutaconate [cytosol] | several | - | - | -
Transport of Glutaconate, Extracellular | Glutaconate [cytosol] → Glutaconate [extracellular] | several | - | - | -
Transport of 3-Hydroxy-Isovalerate, Mitochondrial | 3-Hydroxyisovaleric Acid [mitochondria] → 3-Hydroxyisovaleric Acid [cytosol] | several | - | - | -
Transport of 3-Hydroxy-Isovalerate, Extracellular | 3-Hydroxyisovaleric Acid [cytosol] → 3-Hydroxyisovaleric Acid [extracellular] | several | - | - | -
Transport of 3-Hydroxy-Adipate, Peroxisomal | 3-Hydroxy-Adipate [peroxisome] → 3-Hydroxy-Adipate [cytosol] | several | - | - | -
Transport of 3-Hydroxy-Adipate, Extracellular | 3-Hydroxy-Adipate [cytosol] → 3-Hydroxy-Adipate [extracellular] | several | - | - | -
Transportof 3-Hydroxy-Sebacic Acid, Peroxisomal | 3-Hydroxy-Sebacic Acid [peroxisome] → 3-Hydroxy-Sebacic Acid [cytosol] | several | - | - | -
Transport of 3-Hydroxy-Sebacic Acid, Extracellular | 3-Hydroxy-Sebacic Acid [cytosol] → 3-Hydroxy-Sebacic Acid [extracellular] | several | 2.3.1.1 | - | -
Transport of 3-Hydoxy-Suberic Acid, Peroxisomal | 3-Hydoxy-Suberic Acid [peroxisome] → 3-Hydoxy-Suberic Acid [cytosol] | several | - | - | -
Transport of 3-Hydoxy-Suberic Acid, Extracellular | 3-Hydoxy-Suberic Acid [cytosol] → 3-Hydoxy-Suberic Acid [extracellular] | several | - | - | -
Transport of 5-Hydroxy-Hexanoate, Extracellular | 5-Hydroxyhexanoic Acid [cytosol] → 5-Hydroxyhexanoic Acid [extracellular] | several | 2.6.1.2 | - | -
Transport of 7-Hydroxy-Octanoate, Extracellular | 7-Hydroxy-Octanoate [cytosol] → 7-Hydroxy-Octanoate [extracellular] | several | - | - | -
Transport of Ethylmalonic Acid | Ethylmalonic Acid [cytosol] → Ethylmalonic Acid [extracellular] | several | - | - | -
Transport of Hexanoyl-Glycine | Hexanoyl-Glycine [cytosol] → Hexanoyl-Glycine [extracellular] | several | - | - | -
Transport of Methyl-Succinate | Methyl-Succinate [cytosol] → Methyl-Succinate [extracellular] | several | - | - | -
Transport of Suberyl-Glycine | Suberyl-Glycine [cytosol] → Suberyl-Glycine [extracellular] | several | - | - | -
Transport of 4-Hydroxy-Butyrate, Mitochondrial | 4-Hydroxy-Butyrate [mitochondria] → 4-Hydroxy-Butyrate [cytosol] | several | - | - | -
Transport of 4-Hydroxy-Butyrate, Extracellular | 4-Hydroxy-Butyrate [cytosol] → 4-Hydroxy-Butyrate [extracellular] | several | - | - | -
Transport of 7Z, 10Z-Hexadecadienoic Acid into Cytosol | 7Z,10Z-Hexadecadienoic Acid [mitochondria] + H+ [inner mitochondria] → H+ [mitochondria] + 7Z,10Z-Hexadecadienoic Acid [cytosol] | several | - | UCP1 | -
Transport of 7Z, 10Z-Hexadecadienoic Acid into Extracellular Space | ATP [cytosol] + H2O [cytosol] + 7Z,10Z-Hexadecadienoic Acid [cytosol] → ADP [cytosol] + H+ [cytosol] + Pi [cytosol] + 7Z,10Z-Hexadecadienoic Acid [extracellular] | several | - | - | -
Transport of 7, 10, 13-Hexadecatrienoic Acid into Cytosol | (Z,Z,Z)-7,10,13-Hexadecatrienoic Acid [mitochondria] + H+ [inner mitochondria] → H+ [mitochondria] + (Z,Z,Z)-7,10,13-Hexadecatrienoic Acid [cytosol] | several | - | UCP1 | -
Transport of 7, 10, 13-Hexadecatrienoic Acid into Extracellular Space | ATP [cytosol] + H2O [cytosol] + (Z,Z,Z)-7,10,13-Hexadecatrienoic Acid [cytosol] → ADP [cytosol] + H+ [cytosol] + Pi [cytosol] + (Z,Z,Z)-7,10,13-Hexadecatrienoic Acid [extracellular] | several | - | - | -
Transport of Trans-Delta-2-Heptadecanoic Acid, Mitochondrial | Trans-Delta-2-Heptadecanoic Acid [mitochondria] + H+ [inner mitochondria] → H+ [mitochondria] + Trans-Delta-2-Heptadecanoic Acid [cytosol] | several | - | UCP1 | -
Transport of Trans-Delta-2-Heptadecanoic Acid, Extracellular | ATP [cytosol] + H2O [cytosol] + Trans-Delta-2-Heptadecanoic Acid [cytosol] → ADP [cytosol] + H+ [cytosol] + Pi [cytosol] + Trans-Delta-2-Heptadecanoic Acid [extracellular] | several | - | - | -
Transport of Trans, Cis, Cis-2, 11, 14-Eicosatrienoic Acid | ATP [cytosol] + H2O [cytosol] + Trans,Cis,Cis-2,11,14-Eicosatrienoic Acid [cytosol] → ADP [cytosol] + H+ [cytosol] + Pi [cytosol] + Trans,Cis,Cis-2,11,14-Eicosatrienoic Acid [extracellular] | several | - | - | -
Transport of 5, 8, 11, 14, 17-Eicosapentenoic Acid, Mitochondrial | 5,8,11,14,17-Eicosapentenoic Acid [mitochondria] + H+ [inner mitochondria] → H+ [mitochondria] + 5,8,11,14,17-Eicosapentenoic Acid [cytosol] | several | - | UCP1 | -
Transport of 5, 8, 11, 14, 17-Eicosapentenoic Acid, Extracellular Space | ATP [cytosol] + H2O [cytosol] + 5,8,11,14,17-Eicosapentenoic Acid [cytosol] → ADP [cytosol] + H+ [cytosol] + Pi [cytosol] + 5,8,11,14,17-Eicosapentenoic Acid [extracellular] | several | - | - | -
Transport (ATP-Dependent) into Extracellular Space | 4-hydroxy-2-nonenal [cytosol] + ATP [cytosol] + H2O [cytosol] → ADP [cytosol] + H+ [cytosol] + Pi [cytosol] + 4-hydroxy-2-nonenal [extracellular] | several | 3.6.3.44 | ABCC1 or ENSG00000278183 | -
Transport (ATP-Dependent) into Extracellular Space | 5(S)-HEPE [cytosol] + ATP [cytosol] + H2O [cytosol] → ADP [cytosol] + H+ [cytosol] + Pi [cytosol] + 5(S)-HEPE [extracellular] | several | - | ABCC1 or ABCC4 or ENSG00000278183 | -
Transport (ATP-Dependent) into Extracellular Space | 5,15-DiHETE [cytosol] + ATP [cytosol] + H2O [cytosol] → ADP [cytosol] + H+ [cytosol] + Pi [cytosol] + 5,15-DiHETE [extracellular] | several | 3.6.3.44 | ABCC1 or ABCC4 or ENSG00000278183 | -
Transport (ATP-Dependent) into Extracellular Space | 15-deoxy-prostaglandin J2 [cytosol] + ATP [cytosol] + H2O [cytosol] → ADP [cytosol] + H+ [cytosol] + Pi [cytosol] + 15-deoxy-prostaglandin J2 [extracellular] | several | - | ABCC1 or ABCC4 or ENSG00000278183 | -
Transport (ATP-Dependent) into Extracellular Space | 11-dehydro-thromboxane B2 [cytosol] + ATP [cytosol] + H2O [cytosol] → ADP [cytosol] + H+ [cytosol] + Pi [cytosol] + 11-dehydro-thromboxane B2 [extracellular] | several | 3.6.3.44 | ABCC1 or ABCC4 or ENSG00000278183 | -
Transport of Isobutyrylglycine into Cytosol | isobutyrylglycine [mitochondria] → isobutyrylglycine [cytosol] | several | - | - | -
Transport of Isobutyrylglycine into Extracellular Space | isobutyrylglycine [cytosol] → isobutyrylglycine [extracellular] | several | 3.1.2.2 | - | -
Transport of 15(R)-HEPE, Endoplasmatic Reticulum, Active Transport | 15(R)-HEPE [endoplasmic reticulum] + ATP [endoplasmic reticulum] + H2O [endoplasmic reticulum] → 15(R)-HEPE [cytosol] + ADP [endoplasmic reticulum] + H+ [endoplasmic reticulum] + Pi [endoplasmic reticulum] | several | - | - | -
Transport of 15(R)-HEPE, Extracellular Space, Active Transport | 15(R)-HEPE [cytosol] + ATP [cytosol] + H2O [cytosol] → ADP [cytosol] + H+ [cytosol] + Pi [cytosol] + 15(R)-HEPE [extracellular] | several | 3.1.2.2 | - | -
Transport of 12 Hydroxy Arachidonic Acid, Endoplasmatic Reticulum, Active Transport | 12-hydroxy-arachidonate [endoplasmic reticulum] + ATP [endoplasmic reticulum] + H2O [endoplasmic reticulum] → ADP [endoplasmic reticulum] + H+ [endoplasmic reticulum] + Pi [endoplasmic reticulum] + 12-hydroxy-arachidonate [cytosol] | several | - | - | -
Transport of 12 Hydroxy Arachidonic Acid, Extracellular Space, Active Transport | ATP [cytosol] + H2O [cytosol] + 12-hydroxy-arachidonate [cytosol] → ADP [cytosol] + H+ [cytosol] + Pi [cytosol] + 12-hydroxy-arachidonate [extracellular] | several | - | - | -
Transport of 18 Hydroxy Arachidonic Acid, Endoplasmatic Reticulum, Active Transport | 18-hydroxy-arachidonate [endoplasmic reticulum] + ATP [endoplasmic reticulum] + H2O [endoplasmic reticulum] → ADP [endoplasmic reticulum] + H+ [endoplasmic reticulum] + Pi [endoplasmic reticulum] + 18-hydroxy-arachidonate [cytosol] | several | - | - | -
Transport of 18 Hydroxy Arachidonic Acid, Extracellular Space, Active Transport | ATP [cytosol] + H2O [cytosol] + 18-hydroxy-arachidonate [cytosol] → ADP [cytosol] + H+ [cytosol] + Pi [cytosol] + 18-hydroxy-arachidonate [extracellular] | several | - | - | -
Transport of Squalene, Endoplasmatic Reticulum, within Chylomicron | squalene [endoplasmic reticulum] → squalene [cytosol] | several | - | - | -
Transport of Squalene, Extracellular Space, within Chylomicron | squalene [cytosol] → squalene [extracellular] | several | - | - | -
Transport of 16Alpha-Hydroxydehydroepiandrosterone, Endoplasmatic Reticulum | 16alpha-hydroxydehydroepiandrosterone [endoplasmic reticulum] + ATP [cytosol] + H2O [cytosol] → ADP [cytosol] + H+ [cytosol] + Pi [cytosol] + 16alpha-hydroxydehydroepiandrosterone [cytosol] | several | - | - | -
Transport of 16Alpha-Hydroxydehydroepiandrosterone, Extracellular (No1) | ATP [cytosol] + H2O [cytosol] + 16alpha-hydroxydehydroepiandrosterone [cytosol] + 9.4162e-05 prot_P08183 [extracellular] → ADP [cytosol] + H+ [cytosol] + Pi [cytosol] + 16alpha-hydroxydehydroepiandrosterone [extracellular] | several | - | ABCB1 | -
Transport of 5Alpha-Androstane-3, 17-Dione, Endoplasmatic Reticulum | 5alpha-androstane-3,17-dione [endoplasmic reticulum] + ATP [cytosol] + H2O [cytosol] → 5alpha-androstane-3,17-dione [cytosol] + ADP [cytosol] + H+ [cytosol] + Pi [cytosol] | several | - | - | -
Transport of 5Alpha-Androstane-3, 17-Dione, Extracellular (No1) | 5alpha-androstane-3,17-dione [cytosol] + ATP [cytosol] + H2O [cytosol] + 9.4162e-05 prot_P08183 [extracellular] → ADP [cytosol] + H+ [cytosol] + Pi [cytosol] + 5alpha-androstane-3,17-dione [extracellular] | several | - | ABCB1 | -
Transport of 2-Hydroxyestrone, Extracellular | 2-hydroxyestrone [cytosol] + ATP [cytosol] + H2O [cytosol] → ADP [cytosol] + H+ [cytosol] + Pi [cytosol] + 2-hydroxyestrone [extracellular] | several | - | - | -
Transport of Cholesterol-Ester-Palm, Endoplasmatic Reticulum, within Lipoproteins | cholesterol-ester-palm [endoplasmic reticulum] → cholesterol-ester-palm [cytosol] | several | - | - | -
Transport of Cholesterol-Ester-Palm, Extracellular Space, within Lipoproteins | cholesterol-ester-palm [cytosol] → cholesterol-ester-palm [extracellular] | several | - | - | -
Transport of (24S)-24-Hydroxycholesterol, Endoplasmatic Reticulum, within Lipoproteins | 24-hydroxycholesterol [endoplasmic reticulum] → 24-hydroxycholesterol [cytosol] | several | - | - | -
Transport of (24S)-24-Hydroxycholesterol, Extracellular Space, within Lipoproteins | 24-hydroxycholesterol [cytosol] → 24-hydroxycholesterol [extracellular] | several | - | - | -
Transport of 25-Hydroxycholesterol, Endoplasmatic Reticulum, within Lipoproteins | 25-hydroxycholesterol [endoplasmic reticulum] → 25-hydroxycholesterol [cytosol] | several | - | - | -
Transport of 25-Hydroxycholesterol, Extracellular Space, within Lipoproteins | 25-hydroxycholesterol [cytosol] → 25-hydroxycholesterol [extracellular] | several | - | - | -
Transport of Desmosterol, Endoplasmatic Reticulum, within Lipoproteins | desmosterol [endoplasmic reticulum] → desmosterol [cytosol] | several | - | - | -
Transport of Desmosterol, Extracellular Space, within Lipoproteins | desmosterol [cytosol] → desmosterol [extracellular] | several | - | - | -
Transport (ATP-Dependent) into Extracellular Space | ATP [cytosol] + gamma-glutamyl-cysteine [cytosol] + H2O [cytosol] → ADP [cytosol] + H+ [cytosol] + Pi [cytosol] + gamma-glutamyl-cysteine [extracellular] | several | - | - | -
Melatonin Diffusion, Cytosol | melatonin [cytosol] → melatonin [extracellular] | several | - | - | -
6-Hydroxymelatonin Diffusion, Cytosol | 6-hydroxymelatonin [cytosol] → 6-hydroxymelatonin [extracellular] | several | - | - | -
Transport (ATP-Dependent) into Extracellular Space | 12,13-hydroxyoctadec-9(z)-enoate [cytosol] + ATP [cytosol] + H2O [cytosol] → ADP [cytosol] + H+ [cytosol] + Pi [cytosol] + 12,13-hydroxyoctadec-9(z)-enoate [extracellular] | several | - | - | -
Transport (ATP-Dependent) into Extracellular Space | 9,10-hydroxyoctadec-12(Z)-enoate [cytosol] + ATP [cytosol] + H2O [cytosol] → ADP [cytosol] + H+ [cytosol] + Pi [cytosol] + 9,10-hydroxyoctadec-12(Z)-enoate [extracellular] | several | - | - | -
Transport of Lanosterol, Endoplasmic Reticulum | lanosterol [endoplasmic reticulum] → lanosterol [cytosol] | several | - | - | -
Transport of Lanosterol | lanosterol [cytosol] → lanosterol [extracellular] | several | - | - | -
Dopamine 4-0-Sulfate Transport (Diffusion) | Dopamine 4-O-Sulphate [cytosol] → Dopamine 4-O-Sulphate [extracellular] | several | - | - | -
Dopamine 4-O-Glucuronide Transport | ATP [cytosol] + H2O [cytosol] + Dopamine-4-O-Glucuronide [cytosol] → ADP [cytosol] + H+ [cytosol] + Pi [cytosol] + Dopamine-4-O-Glucuronide [extracellular] | several | 3.6.3.44 | ABCC1 or ENSG00000278183 | -
Dopamine 3-O-Glucuronide Transport | ATP [cytosol] + H2O [cytosol] + Dopamine-3-O-Glucuronide [cytosol] → ADP [cytosol] + H+ [cytosol] + Pi [cytosol] + Dopamine-3-O-Glucuronide [extracellular] | several | 3.6.3.44 | ABCC1 or ENSG00000278183 | -
Transport of 5-S-Glutathionyl-L-Dopa | 5-S-glutathionyl-L-dopa [cytosol] + ATP [cytosol] + H2O [cytosol] → ADP [cytosol] + H+ [cytosol] + Pi [cytosol] + 5-S-glutathionyl-L-dopa [extracellular] | several | 3.6.3.44 | RALBP1 or ABCC1 or ENSG00000278183 | -
Transport of 4-S-Glutathionyl-5, 6-Dihydroxyindoline | ATP [cytosol] + H2O [cytosol] + 4-S-Glutathionyl-5,6-Dihydroxyindoline [cytosol] → ADP [cytosol] + H+ [cytosol] + Pi [cytosol] + 4-S-Glutathionyl-5,6-Dihydroxyindoline [extracellular] | several | - | - | -
Transport of 5-S-Glutathionyl-Dopamine | 5-S-glutathionyl-dopamine [cytosol] + ATP [cytosol] + H2O [cytosol] → ADP [cytosol] + H+ [cytosol] + Pi [cytosol] + 5-S-glutathionyl-dopamine [extracellular] | several | 3.6.3.44 | RALBP1 or ABCC1 or ENSG00000278183 | -
Ganglioside Ga1 (Asialo Gm1) Endocytosis | GA1 [extracellular] → GA1 [lysosome] | several | - | - | -
Ganglioside Gm1A Endocytosis | GM1alpha [extracellular] → GM1alpha [lysosome] | several | - | - | -
Ganglioside Gm2A Endocytosis | GM2alpha [extracellular] → GM2alpha [lysosome] | several | - | - | -
Lactosylceramide Endocytosis | Galactosyl Glucosyl Ceramide [extracellular] → Galactosyl Glucosyl Ceramide [Golgi apparatus] | several | - | - | -
Transport of Galactosyl Glucosyl Ceramide  (reversible) | Galactosyl Glucosyl Ceramide [Golgi apparatus] → Galactosyl Glucosyl Ceramide [cytosol] | several | 3.2.1.23 | - | -
Transport of Galactosyl Glucosyl Ceramide | Galactosyl Glucosyl Ceramide [cytosol] → Galactosyl Glucosyl Ceramide [Golgi apparatus] | several | 3.2.1.23 | - | -
Transport of Galactosyl Glucosyl Ceramide | Galactosyl Glucosyl Ceramide [cytosol] → Galactosyl Glucosyl Ceramide [lysosome] | several | 3.2.1.23 | - | -
Transport of Galactosyl Glucosyl Ceramide  (reversible) | Galactosyl Glucosyl Ceramide [lysosome] → Galactosyl Glucosyl Ceramide [cytosol] | several | 3.2.1.23 | - | -
Lactosylceramide Endocytosis | Galactosyl Glucosyl Ceramide [extracellular] → Galactosyl Glucosyl Ceramide [lysosome] | several | - | - | -
Ganglioside Gd3 Endocytosis | GD3 [extracellular] → GD3 [Golgi apparatus] | several | - | - | -
Ganglioside Gd3 Endocytosis | GD3 [extracellular] → GD3 [lysosome] | several | - | - | -
Transport of Gd3, Lysosomal | GD3 [lysosome] → GD3 [cytosol] | several | - | - | -
Transport of Gd3, Mitochondrial | GD3 [cytosol] → GD3 [mitochondria] | several | - | - | -
Ganglioside Gm1 Endocytosis | Ganglioside Gm1 [extracellular] → Ganglioside Gm1 [Golgi apparatus] | several | - | - | -
Ganglioside Gm1 Endocytosis | Ganglioside Gm1 [extracellular] → Ganglioside Gm1 [lysosome] | several | - | - | -
Ganglioside Gm2 Endocytosis | N-Acetyl-Beta-D-Galactosaminyl-(1->4)-[Alpha-N-Acetylneuraminosyl-(2->3)]-Beta-D-Galactosyl-Beta-D-Glucosyl-(1<->1)-Ceramide Anion [extracellular] → N-Acetyl-Beta-D-Galactosaminyl-(1->4)-[Alpha-N-Acetylneuraminosyl-(2->3)]-Beta-D-Galactosyl-Beta-D-Glucosyl-(1<->1)-Ceramide Anion [Golgi apparatus] | several | - | - | -
Ganglioside Gm2 Endocytosis | N-Acetyl-Beta-D-Galactosaminyl-(1->4)-[Alpha-N-Acetylneuraminosyl-(2->3)]-Beta-D-Galactosyl-Beta-D-Glucosyl-(1<->1)-Ceramide Anion [extracellular] → N-Acetyl-Beta-D-Galactosaminyl-(1->4)-[Alpha-N-Acetylneuraminosyl-(2->3)]-Beta-D-Galactosyl-Beta-D-Glucosyl-(1<->1)-Ceramide Anion [lysosome] | several | - | - | -
Ammonia Er Transport, Diffusion | NH4+ [cytosol] → NH4+ [endoplasmic reticulum] | several | - | - | -
Phytoceramide Transport, Golgi Apparatus | Phytoceramide [cytosol] → Phytoceramide [Golgi apparatus] | several | - | - | -
Phytoceramide Transport, Endoplasmatic Reticulum | Phytoceramide [cytosol] → Phytoceramide [endoplasmic reticulum] | several | - | - | -
Dihydroceramide Transport, Golgi Apparatus | dihydroceramide pool [cytosol] → dihydroceramide pool [Golgi apparatus] | several | - | - | -
Dihydroceramide Transport, Endoplasmatic Reticulum | dihydroceramide pool [cytosol] → dihydroceramide pool [endoplasmic reticulum] | several | - | - | -
Phytosphingosine Transport, from Golgi to Cytosol (Flippase?) | Phytosphingosine [Golgi apparatus] → Phytosphingosine [cytosol] | several | - | - | -
Phytosphingosine Transport, from Er to Cytosol (Flippase?) | Phytosphingosine [endoplasmic reticulum] → Phytosphingosine [cytosol] | several | - | - | -
Transport of Gd1A | GD1a [Golgi apparatus] → GD1a [cytosol] | several | - | - | -
Transport of Gd1A | GD1a [cytosol] → Gda1 Hs [nucleus] | several | - | - | -
Transport of Gd1A  (reversible) | Gda1 Hs [nucleus] → GD1a [cytosol] | several | - | - | -
Transport of Gd1A | GD1a [cytosol] → GD1a [nucleus] | several | - | - | -
ADP/ATP Transporter, Golgi | ADP [Golgi apparatus] + ATP [cytosol] → ADP [cytosol] + ATP [Golgi apparatus] | several | - | - | -
Adenosine 3', 5'-Bisphosphate Lysosome Transport | PAP [lysosome] → PAP [cytosol] | several | - | - | -
PIt2mi | H+ [inner mitochondria] + Pi [inner mitochondria] → H+ [mitochondria] + Pi [mitochondria] | several | - | SLC25A3 | -
Htmi | H+ [inner mitochondria] → H+ [mitochondria] | several | - | SLC25A14 or UCP1 or SLC25A27 or UCP3 or UCP2 | -
FALDTG2c2s | fatty acid-LD-TG2 pool [cytosol] → fatty acid-LD-TG2 pool [extracellular] | several | - | - | -
FALDTG3c2s | fatty acid-LD-TG3 pool [cytosol] → fatty acid-LD-TG3 pool [extracellular] | several | - | - | -
FALDPEc2s | fatty acid-LD-PE pool [cytosol] → fatty acid-LD-PE pool [extracellular] | several | - | - | -
FALDPIc2s | fatty acid-LD-PI pool [cytosol] → fatty acid-LD-PI pool [extracellular] | several | - | - | -
FALDPSc2s | fatty acid-LD-PS pool [cytosol] → fatty acid-LD-PS pool [extracellular] | several | - | - | -
FALDSMc2s | fatty acid-LD-SM pool [cytosol] → fatty acid-LD-SM pool [extracellular] | several | - | - | -
heparanSulfateg2c | heparan sulfate [Golgi apparatus] → heparan sulfate [cytosol] | several | - | - | -
(reversible) | NH3 [extracellular] → NH3 [cytosol] | several | - | RHAG | -
(reversible) | H2O [extracellular] → H2O [cytosol] | several | - | AQP6 or SLC5A1 or AQP8 or AQP10 or AQP5 or AQP7 or AQP3 or AQP2 or AQP4 or AQP1 or AQP7B | -
(reversible) | O2 [extracellular] → O2 [cytosol] | several | - | - | -
(reversible) | CO2 [extracellular] → CO2 [cytosol] | several | - | - | -
(reversible) | NH4+ [extracellular] → NH4+ [cytosol] | several | - | RHAG | -
(reversible) | ATP [extracellular] → ATP [cytosol] | several | - | - | -
(reversible) | H2O2 [extracellular] → H2O2 [cytosol] | several | - | - | -
(reversible) | H2O2 [mitochondria] → H2O2 [cytosol] | several | - | - | -
(reversible) | NH3 [mitochondria] → NH3 [cytosol] | several | - | - | -
(reversible) | H2O [mitochondria] → H2O [cytosol] | several | - | AQP8 | -
(reversible) | O2 [mitochondria] → O2 [cytosol] | several | - | - | -
(reversible) | CoA [mitochondria] → CoA [cytosol] | several | - | SLC25A16 | -
(reversible) | CO2 [mitochondria] → CO2 [cytosol] | several | - | - | -
(reversible) | NH4+ [mitochondria] → NH4+ [cytosol] | several | - | RHAG or RHBG or RHCG | -
(reversible) | ADP [mitochondria] + ATP [cytosol] → ADP [cytosol] + ATP [mitochondria] | several | - | SLC25A5 or SLC25A4 or ENSG00000169100 | -
(reversible) | FAD [cytosol] + FADH2 [mitochondria] → FAD [mitochondria] + FADH2 [cytosol] | several | - | - | -
(reversible) | SAH [mitochondria] + SAM [cytosol] → SAH [cytosol] + SAM [mitochondria] | several | - | SLC25A26 or ENSG00000282739 | -
(reversible) | H2O2 [peroxisome] → H2O2 [cytosol] | several | - | - | -
(reversible) | H2O [peroxisome] → H2O [cytosol] | several | - | - | -
(reversible) | O2 [peroxisome] → O2 [cytosol] | several | - | - | -
(reversible) | CoA [peroxisome] → CoA [cytosol] | several | - | - | -
(reversible) | CO2 [peroxisome] → CO2 [cytosol] | several | - | - | -
(reversible) | H+ [peroxisome] + Pi [peroxisome] → H+ [cytosol] + Pi [cytosol] | several | - | - | -
(reversible) | PPi [peroxisome] → PPi [cytosol] | several | - | - | -
(reversible) | Na+ [peroxisome] → Na+ [cytosol] | several | - | - | -
(reversible) | ADP [peroxisome] → ADP [cytosol] | several | - | - | -
(reversible) | AMP [peroxisome] → AMP [cytosol] | several | - | - | -
(reversible) | ATP [peroxisome] → ATP [cytosol] | several | - | - | -
(reversible) | FADH2 [peroxisome] → FADH2 [cytosol] | several | - | - | -
(reversible) | FAD [peroxisome] → FAD [cytosol] | several | - | - | -
(reversible) | NH3 [peroxisome] → NH3 [cytosol] | several | - | - | -
(reversible) | H+ [nucleus] → H+ [cytosol] | several | - | - | -
(reversible) | NH3 [nucleus] → NH3 [cytosol] | several | - | - | -
(reversible) | H2O [nucleus] → H2O [cytosol] | several | - | - | -
(reversible) | O2 [nucleus] → O2 [cytosol] | several | - | - | -
(reversible) | CoA [nucleus] → CoA [cytosol] | several | - | - | -
(reversible) | PPi [nucleus] → PPi [cytosol] | several | - | - | -
(reversible) | AMP [nucleus] → AMP [cytosol] | several | - | - | -
(reversible) | H2O2 [nucleus] → H2O2 [cytosol] | several | - | - | -
(reversible) | Pi [nucleus] → Pi [cytosol] | several | - | - | -
(reversible) | SAM [nucleus] → SAM [cytosol] | several | - | - | -
(reversible) | SAH [nucleus] → SAH [cytosol] | several | - | - | -
(reversible) | NAD+ [nucleus] → NAD+ [cytosol] | several | - | - | -
(reversible) | ATP [nucleus] → ATP [cytosol] | several | - | - | -
(reversible) | GTP [nucleus] → GTP [cytosol] | several | - | - | -
(reversible) | O2 [lysosome] → O2 [cytosol] | several | - | - | -
(reversible) | AMP [lysosome] → AMP [cytosol] | several | - | - | -
(reversible) | CMP [lysosome] → CMP [cytosol] | several | - | - | -
(reversible) | CoA [lysosome] → CoA [cytosol] | several | - | - | -
(reversible) | H2O2 [lysosome] → H2O2 [cytosol] | several | - | - | -
(reversible) | UDP [lysosome] → UDP [cytosol] | several | - | - | -
(reversible) | CMP [Golgi apparatus] → CMP [cytosol] | several | - | - | -
(reversible) | CoA [Golgi apparatus] → CoA [cytosol] | several | - | - | -
(reversible) | H2O [Golgi apparatus] → H2O [cytosol] | several | - | - | -
(reversible) | O2 [Golgi apparatus] → O2 [cytosol] | several | - | - | -
(reversible) | ATP [Golgi apparatus] → ATP [cytosol] | several | - | ARCN1 or COPE or COPA or COPB1 or COPG2 or COPG1 or COPB2 | -
(reversible) | H+ [Golgi apparatus] + K+ [cytosol] → H+ [cytosol] + K+ [Golgi apparatus] | several | - | SLC9A7 or SLC9A8 | -